Nucleotide salvage pathway in Escherichia coli P0304777 15
Subsystem of AGORA2 Escherichia coli P0304777 15, a genome-scale metabolic model of Escherichia coli P0304777 15, version 2.01. It holds 4 reactions and 4 genes.

- Adenine + 5-Phospho-alpha-D-ribose 1-diphosphate → AMP + Diphosphate in the cytosol. Adenine Phosphoribosyltransferase (EC 2.4.2.7, 2.4.2.8), encoded by ECP030477715_RS04100.
- Guanine + 5-Phospho-alpha-D-ribose 1-diphosphate → GMP + Diphosphate in the cytosol. Guanine Phosphoribosyltransferase (EC 2.4.2.22, 2.4.2.7, 2.4.2.8), encoded by ECP030477715_RS02400 or ECP030477715_RS03090.
- Hypoxanthine + 5-Phospho-alpha-D-ribose 1-diphosphate → IMP + Diphosphate in the cytosol. Hypoxanthine Phosphoribosyltransferase (Hypoxanthine) (EC 2.4.2.8), encoded by ECP030477715_RS02400.
- 5-Phospho-alpha-D-ribose 1-diphosphate + uracil → Diphosphate + UMP in the cytosol. uracil phosphoribosyltransferase (EC 2.4.2.9), encoded by unknown gene and ECP030477715_RS15190.

Genes: ECP030477715_RS04100, ECP030477715_RS02400, ECP030477715_RS03090, ECP030477715_RS15190